Reactions with no subsystem in Salmonella enterica subsp enterica serovar Enteritidis str 642044 8 1
Subsystem of AGORA2 Salmonella enterica subsp enterica serovar Enteritidis str 642044 8 1, a genome-scale metabolic model of Salmonella enterica subsp enterica serovar Enteritidis str 642044 8 1, version 2.01. It holds 34 reactions and 23 genes.

reaction | equation | compartment | EC | gene rule | PMID
ATP synthase (four protons for one ATP), periplasmatic | ADP [cytosol] + 4 proton [periplasm] + hydrogenphosphate [cytosol] → ATP [cytosol] + Water [cytosol] + 3 proton [cytosol] | several | - | - | -
cytochrome oxidase bd (ubiquinol-8: 2 protons), periplasmatic | 2 proton [cytosol] + 0.5 O2 [cytosol] + Ubiquinol-8 [cytosol] → Water [cytosol] + 2 proton [periplasm] + Ubiquinone-8 [cytosol] | several | - | - | -
formate dehydrogenase (quinone-8: 2 protons), periplasmatic | Formate [cytosol] + 3 proton [cytosol] + Ubiquinone-8 [cytosol] → Carbon dioxide [cytosol] + 2 proton [periplasm] + Ubiquinol-8 [cytosol] | several | - | - | -
Fe2 NAD oxidoreductase | 2 Fe2+ + proton + Nicotinamide adenine dinucleotide ⇌ 2 Fe3+ + Nicotinamide adenine dinucleotide - reduced | cytosol | - | SEEE4441_RS28070 | -
bio1 | 0.0030965 10-Formyltetrahydrofolate + 0.0030965 2-Demethylmenaquinone 8 + 0.0030965 5-Methyltetrahydrofolate + 0.0030965 acyl carrier protein + 0.025011 Peptidoglycan polymer (n subunits) + 0.0030965 Adenosylcobalamin + 0.42793 L-alanine + 0.0030965 S-Adenosyl-L-methionine + 0.2467 L-arginine + 0.20083 L-asparagine + 0.20083 L-aspartate + 40.1102 ATP + 0.0030965 calcium(2+) + 0.0030965 Chloride + 0.010648 cardiolipin (tetraoctadecanoyl, n-C18:0) + 0.010648 cardiolipin (14-methyl-hexadecanoyl, anteiso-C17) + 0.010648 cardiolipin (15-methyl-hexadecanoyl, iso-C17) + 0.0030965 Coenzyme A + 0.0030965 Co2+ + 0.025011 core oligosaccharide lipid A + 0.084104 CTP + 0.0030965 Cu2+ + 0.076147 L-cysteine + 0.01538 dATP + 0.016661 dCTP + 0.016661 dGTP + DNA replication + 0.02504 dTDP-L-rhamnose + 0.01538 dTTP + 0.0030965 Flavin adenine dinucleotide oxidized + 0.0030965 Fe2+ + 0.0030965 Fe3+ + 0.21909 L-glutamine + 0.21909 L-glutamate + 0.50987 Glycine + 0.0030965 Reduced glutathione + 0.13541 GTP + 35.5403 Water + 0.079264 L-histidine + 0.2418 L-isoleucine + 0.0030965 potassium + 0.02504 KDO(2)-lipid IV(A) with laurate + 0.37539 L-leucine + 0.28544 L-lysine + 0.1278 L-methionine + 0.0030965 magnesium + 0.0030965 Mn2+ + 0.0030965 Menaquinone 8 + 0.0030965 Nicotinamide adenine dinucleotide + 0.0030965 Nicotinamide adenine dinucleotide phosphate + 0.010648 phosphatidylethanolamine (dioctadecanoyl, n-C18:0) + 0.010648 Phosphatidylethanolamine (14-methyl-hexadecanoyl, anteiso-C17) + 0.010648 Phosphatidylethanolamine (15-methyl-hexadecanoyl, iso-C17) + 0.010648 Phosphatidylglycerol (dioctadecanoyl, n-C18:0) + 0.010648 Phosphatidylglycerol (14-methyl-hexadecanoyl, anteiso-C17) + 0.010648 Phosphatidylglycerol (15-methyl-hexadecanoyl, iso-C17) + 0.15452 L-phenylalanine + 0.0030965 Protoheme + 0.18435 L-proline + Protein biosynthesis + 0.0030965 Putrescine + 0.0030965 Pyridoxal 5-phosphate + 0.0030965 Ubiquinone-8 + 0.0030965 Riboflavin + RNA transcription + 0.17946 L-serine + 0.0030965 Siroheme + 0.0030965 sulfate + 0.0030965 Spermidine + 0.0030965 5,6,7,8-Tetrahydrofolate + 0.0030965 Thiamine diphosphate + 0.21107 L-threonine + 0.047202 L-tryptophan + 0.12068 L-tyrosine + 0.025011 Undecaprenyl diphosphate + 0.090832 UTP + 0.35223 L-valine + 0.0030965 Zinc → 0.025011 Peptidoglycan polymer (n-1 subunits) + 40 ADP + 0.0030965 apoprotein + Produced biomass + 0.0030965 Cobinamide + 0.0030965 5,6-Dimethylbenzimidazole + 40 proton + 39.9969 hydrogenphosphate + 0.4846 Diphosphate | cytosol | - | - | -
flavin reductase (NAD) | proton + Nicotinamide adenine dinucleotide - reduced + Riboflavin → Nicotinamide adenine dinucleotide + Reduced riboflavin | cytosol | 1.5.1.36, 1.5.1.41 | SEEE4441_RS45290 | -
frdo | Reduced ferredoxin + Nicotinamide adenine dinucleotide phosphate → Oxidized ferredoxin + proton + Nicotinamide adenine dinucleotide phosphate - reduced | cytosol | 1.18.1.2 | WP_000796303.1 or SEEE4441_RS39980 | -
hydrogenase (ubiquinone-8: 2 protons), periplasmatic | Hydrogen [cytosol] + 2 proton [cytosol] + Ubiquinone-8 [cytosol] → 2 proton [periplasm] + Ubiquinol-8 [cytosol] | several | - | - | -
NADH dehydrogenase (ubiquinone-8 ) | proton + Nicotinamide adenine dinucleotide - reduced + Ubiquinone-8 → Nicotinamide adenine dinucleotide + Ubiquinol-8 | cytosol | 1.6.5.3 | WP_000211053.1 or SEEE4441_RS42365 | -
NADH dehydrogenase (ubiquinone-8 & 3.5 protons), periplasmatic | 4.5 proton [cytosol] + Nicotinamide adenine dinucleotide - reduced [cytosol] + Ubiquinone-8 [cytosol] → 3.5 proton [periplasm] + Nicotinamide adenine dinucleotide [cytosol] + Ubiquinol-8 [cytosol] | several | - | - | -
Nitrate reductase (Ubiquinol-8), periplasmatic | 2 proton [cytosol] + Nitrate [cytosol] + Ubiquinol-8 [cytosol] → Water [cytosol] + 2 proton [periplasm] + Nitrite [cytosol] + Ubiquinone-8 [cytosol] | several | - | - | -
nitrite Reductase (NADH) | 5 proton + 3 Nicotinamide adenine dinucleotide - reduced + Nitrite → 2 Water + 3 Nicotinamide adenine dinucleotide + Ammonium | cytosol | 1.7.1.15 | 984231.3.37_51.peg | -
Nitrite reductase (NADP) | 5 proton + 3 Nicotinamide adenine dinucleotide phosphate - reduced + Nitrite → 2 Water + 3 Nicotinamide adenine dinucleotide phosphate + Ammonium | cytosol | 1.7.1.4 | 984231.3.37_51.peg | -
Cytochrome c nitrite reductase | 6 Ferricytochrome c + 2 Water + Ammonium ⇌ 6 Ferrocytochrome C + 8 proton + Nitrite | cytosol | 1.7.2.2 | SEEE4441_RS32330 | -
Respiratory nitrate reductase, periplasmic (Ubiquinol), periplasmatic | Nitrate [periplasm] + Ubiquinol-8 [cytosol] → Water [periplasm] + Nitrite [periplasm] + Ubiquinone-8 [cytosol] | several | - | - | -
Ammonia-forming cytochrome c nitrite reductase, periplasmic (Menaquinol), periplasmatic | 2 proton [periplasm] + 3 Menaquinol 8 [cytosol] + Nitrite [periplasm] → 2 Water [periplasm] + 3 Menaquinone 8 [cytosol] + Ammonium [periplasm] | several | - | - | -
Hydrogenase (menaquinone8: 2 protons), periplasmatic | Hydrogen [cytosol] + 2 proton [cytosol] + Menaquinone 8 [cytosol] → 2 proton [periplasm] + Menaquinol 8 [cytosol] | several | - | - | -
Cytochrome oxidase, proton pump (Menaquinol), periplasmatic | 4 proton [cytosol] + Menaquinol 8 [cytosol] + 0.5 O2 [cytosol] → Water [cytosol] + 4 proton [periplasm] + Menaquinone 8 [cytosol] | several | - | - | -
NADH dehydrogenase (menaquinone-8 & 0 protons) | proton + Menaquinone 8 + Nicotinamide adenine dinucleotide - reduced → Menaquinol 8 + Nicotinamide adenine dinucleotide | cytosol | 1.6.5.3 | SEEE4441_RS42365 or WP_000211053.1 | -
cytochrome oxidase bd (menaquinol-8: 2 protons), periplasmatic | 2 proton [cytosol] + Menaquinol 8 [cytosol] + 0.5 O2 [cytosol] → Water [cytosol] + 2 proton [periplasm] + Menaquinone 8 [cytosol] | several | - | - | -
Dimethyl sulfoxide reductase (Menaquinol 8) | Dimethyl sulfoxide + Menaquinol 8 → Dimethyl sulfide + Water + Menaquinone 8 | cytosol | 1.8.5.3 | (SEEE4441_RS36875 or SEEE4441_RS25365 or SEEE4441_RS32185) and (SEEE4441_RS25370 or SEEE4441_RS32180) and (SEEE4441_RS25375 or SEEE4441_RS32175 or SEEE4441_RS36865) | -
Dimethyl sulfoxide reductase (Menaquinol), periplasmatic | Dimethyl sulfoxide [periplasm] + Menaquinol 8 [cytosol] → Dimethyl sulfide [periplasm] + Water [periplasm] + Menaquinone 8 [cytosol] | several | - | - | -
Nitrate reductase (Menaquinol-8), periplasmatic | 2 proton [cytosol] + Menaquinol 8 [cytosol] + Nitrate [cytosol] → Water [cytosol] + 2 proton [periplasm] + Menaquinone 8 [cytosol] + Nitrite [cytosol] | several | - | - | -
Respiratory nitrate reductase, periplasmic (Menaquinol), periplasmatic | Menaquinol 8 [cytosol] + Nitrate [periplasm] → Water [periplasm] + Menaquinone 8 [cytosol] + Nitrite [periplasm] | several | - | - | -
Ammonia-forming cytochrome c nitrite reductase, periplasmic (Ubiquinol), periplasmatic | 2 proton [periplasm] + Nitrite [periplasm] + 3 Ubiquinol-8 [cytosol] → 2 Water [periplasm] + Ammonium [periplasm] + 3 Ubiquinone-8 [cytosol] | several | - | - | -
Trimethylamine N-oxide reductase (menaquinol 8) | proton + Menaquinol 8 + Trimethylamine N-oxide → Water + Menaquinone 8 + trimethylamine | cytosol | 1.6.6.9 | (SEEE4441_RS32180 or SEEE4441_RS25370) and (SEEE4441_RS36865 or SEEE4441_RS32175 or SEEE4441_RS25375) and (SEEE4441_RS32185 or SEEE4441_RS25365 or SEEE4441_RS36875) | -
Trimethylamine N-oxide reductase menaquinol 8 (extracellular) irreversible, periplasmatic | proton [periplasm] + Menaquinol 8 [cytosol] + Trimethylamine N-oxide [periplasm] → Water [periplasm] + Menaquinone 8 [cytosol] + trimethylamine [periplasm] | several | - | - | -
Trimethylamine N-oxide reductase demethylmenaquinol 8 (extracellular), periplasmatic | 2-Demethylmenaquinol 8 [cytosol] + proton [periplasm] + Trimethylamine N-oxide [periplasm] ⇌ 2-Demethylmenaquinone 8 [cytosol] + Water [periplasm] + trimethylamine [periplasm] | several | - | - | -
Hydrogenase (Demethylmenaquinone-8: 2 protons) | 2-Demethylmenaquinone 8 + Hydrogen → 2-Demethylmenaquinol 8 | cytosol | 1.12.99.6 | (SEEE4441_RS34435 or SEEE4441_RS35045 or SEEE4441_RS41225) and (SEEE4441_RS34430 or SEEE4441_RS41210 or SEEE4441_RS35040) | -
Dimethyl sulfoxide reductase (Demethylmenaquinol 8) | 2-Demethylmenaquinol 8 + Dimethyl sulfoxide → 2-Demethylmenaquinone 8 + Dimethyl sulfide + Water | cytosol | 1.8.5.3 | (SEEE4441_RS32180 or SEEE4441_RS25370) and (SEEE4441_RS36865 or SEEE4441_RS32175 or SEEE4441_RS25375) and (SEEE4441_RS36875 or SEEE4441_RS32185 or SEEE4441_RS25365) | -
NADH dehydrogenase (demethylmenaquinone-8 & 0 protons) | 2-Demethylmenaquinone 8 + proton + Nicotinamide adenine dinucleotide - reduced → 2-Demethylmenaquinol 8 + Nicotinamide adenine dinucleotide | cytosol | 1.6.5.3 | WP_000211053.1 or SEEE4441_RS42365 | -
Dimethyl sulfoxide reductase (2-demethylmenaquinone), periplasmatic | 2-Demethylmenaquinol 8 [cytosol] + Dimethyl sulfoxide [periplasm] → 2-Demethylmenaquinone 8 [cytosol] + Dimethyl sulfide [periplasm] + Water [periplasm] | several | - | - | -
Trimethylamine N-oxide reductase (demethylmenaquinol 8) | 2-Demethylmenaquinol 8 + proton + Trimethylamine N-oxide → 2-Demethylmenaquinone 8 + Water + trimethylamine | cytosol | 1.6.6.9 | (SEEE4441_RS32185 or SEEE4441_RS25365 or SEEE4441_RS36875) and (SEEE4441_RS32175 or SEEE4441_RS36865 or SEEE4441_RS25375) and (SEEE4441_RS32180 or SEEE4441_RS25370) | -
sn-glycerol 3-phosphate:quinone oxidoreductase | Glycerol 3-phosphate + Chinone ⇌ Dihydroxyacetone phosphate + Hydroquinone | cytosol | - | WP_000448179.1 | -